AGORA2 Klebsiella pneumoniae 500 1420: Nucleotide interconversion
Organism: Klebsiella pneumoniae 500 1420
75 reactions and 72 genes.
Reactions are grouped by the subsystem they have in other AGORA2 strains.

1. 2,3-Cyclic UMP 3-nucleotidohydrolase, EC 3.1.4.16
   2,3-cyclic UMP(1-) + H2O -> 3-UMP(2-) + H+  (cytoplasm)
   Genes: J052_RS24105 or WP_002886704.1

2. 2,3-Cyclic CMP 3-nucleotidohydrolase, EC 3.1.4.16
   2,3-Cyclic CMP + H2O -> 3-cmp + H+  (cytoplasm)
   Genes: WP_002886704.1 or J052_RS24105

3. 2,3-Cyclic AMP 3-nucleotidohydrolase, EC 3.1.4.16
   2,3-Cyclic AMP + H2O -> 3-AMP(2-) + H+  (cytoplasm)
   Genes: J052_RS24105 or WP_002886704.1

4. 2,3-Cyclic GMP 3-nucleotidohydrolase, EC 3.1.4.16
   2,3-Cyclic GMP + H2O -> 3-GMP + H+  (cytoplasm)
   Genes: J052_RS24105 or WP_002886704.1

5. Adenylate Kinase, EC 2.7.4.3
   AMP + ATP <-> 2 ADP  (cytoplasm)
   Genes: WP_004151218.1 or J052_RS20300 or WP_002892184.1

6. adenylate kinase (Inorganic triphosphate), EC 2.7.4.3
   AMP + triphosphate(5-) <-> ADP + Diphosphate  (cytoplasm)
   Genes: WP_002892184.1 or WP_004151218.1 or J052_RS20300

7. Adenylate Cyclase, EC 4.6.1.1
   ATP -> 3,5-cyclic AMP(1-) + Diphosphate  (cytoplasm)
   Genes: J052_RS03480 or J052_RS25750 or WP_002883383.1 or WP_002883383.1 or J052_RS25750 or J052_RS03480

8. 3, 5-Cyclic-Nucleotide Phosphodiesterase, EC 3.1.4.17, 3.1.4.53
   3,5-cyclic AMP(1-) + H2O -> AMP + H+  (cytoplasm)
   Genes: J052_RS03550 or J052_RS23675

9. ADPribose Diphosphatase, EC 3.6.1.13
   ADPribose + H2O -> AMP + 2 H+ + alpha-D-Ribose 5-phosphate  (cytoplasm)
   Genes: J052_RS03540 or WP_002922970.1

10. AMP nucleosidase, EC 3.2.2.4
   AMP + H2O -> Adenine + alpha-D-Ribose 5-phosphate  (cytoplasm)
   Genes: J052_RS08920 or WP_004148975.1

11. adenine deaminase, EC 3.5.4.2
   Adenine + H2O + H+ -> Hypoxanthine + Ammonium  (cytoplasm)
   Genes: WP_002912741.1 or J052_RS08215

12. Purine-Nucleoside Phosphorylase (Adenosine), EC 2.4.2.1
   Adenosine + phosphate <-> Adenine + alpha-D-Ribose 1-phosphate  (cytoplasm)
   Genes: J052_RS22845 or WP_002887789.1

13. Purine-Nucleoside Phosphorylase (Xanthosine), EC 2.4.2.-, 2.4.2.1
   phosphate + xanthosine <-> alpha-D-Ribose 1-phosphate + Xanthine  (cytoplasm)
   Genes: J052_RS22845 or WP_002887789.1

14. Ap4A hydrolase, EC 3.6.1.41
   P(1),P(4)-bis(5-adenosyl) tetraphosphate(4-) + H2O -> 2 ADP + 2 H+  (cytoplasm)
   Genes: J052_RS22515

15. 3, 5-Bisphosphate Nucleotidase, EC 3.1.3.7, 3.1.3.97
   H2O + adenosine 3,5-bismonophosphate(4-) -> AMP + phosphate  (cytoplasm)
   Genes: J052_RS24100

16. 3,5-Cyclic-nucleotide 5-nucleotidohydrolase
   3,5-Cyclic nucleotide + H2O <-> Nucleoside 5-phosphate  (cytoplasm)
   Genes: J052_RS03550 or J052_RS23675

17. ATPcytidine 5-Phosphotransferase, EC 2.7.1.213, 2.7.1.48
   ATP + Cytidine -> ADP + CMP + H+  (cytoplasm)
   Genes: J052_RS08400 or WP_002912442.1 or WP_020325756.1 or J052_RS05185

18. cytidine kinase (GTP), EC 2.7.1.213, 2.7.1.48
   Cytidine + GTP -> CMP + GDP + H+  (cytoplasm)
   Genes: J052_RS08400 or WP_002912442.1 or J052_RS05185 or WP_020325756.1

19. Cytidylate Kinase (CMP), EC 2.7.4.14, 2.7.4.25
   ATP + CMP <-> ADP + CDP  (cytoplasm)
   Genes: WP_002898160.1 or J052_RS17115

20. Nucleoside-Diphosphate Kinase (ATP:CDP), EC 2.7.4.6
   ATP + CDP <-> ADP + CTP  (cytoplasm)
   Genes: J052_RS06690 or WP_004144312.1

21. dCTP deaminase, EC 3.5.4.13
   CTP + H2O + H+ -> Ammonium + UTP  (cytoplasm)
   Genes: J052_RS08405

22. CTP Synthase (NH3), EC 6.3.4.2
   ATP + Ammonium + UTP -> ADP + CTP + 2 H+ + phosphate  (cytoplasm)
   Genes: J052_RS05355 or J052_RS15715 or WP_004144895.1 or J052_RS02810

23. ribonucleoside-triphosphate reductase (CTP), EC 1.17.4.2
   CTP + Reduced thioredoxin -> dCTP + H2O + Oxidized thioredoxin  (cytoplasm)
   Genes: J052_RS23905

24. dCTP deaminase, EC 3.5.4.13
   dCTP + H2O + H+ -> dUTP + Ammonium  (cytoplasm)
   Genes: J052_RS08405

25. Nucleoside-Diphosphate Kinase (ATP:dUDP), EC 2.7.4.6
   ATP + dUDP <-> ADP + dUTP  (cytoplasm)
   Genes: J052_RS06690 or WP_004144312.1

26. Nucleoside-Diphosphate Kinase (ATP:dCDP), EC 2.7.4.6
   ATP + dCDP <-> ADP + dCTP  (cytoplasm)
   Genes: J052_RS06690 or WP_004144312.1

27. UTPcytidine 5-phosphotransferase, EC 2.7.1.48
   Cytidine + UTP -> CMP + H+ + UDP  (cytoplasm)
   Genes: J052_RS08400 or WP_002912442.1 or J052_RS05185 or WP_020325756.1

28. Nucleoside-Diphosphate Kinase (ATP:UDP), EC 2.7.4.6
   ATP + UDP <-> ADP + UTP  (cytoplasm)
   Genes: J052_RS06690 or WP_004144312.1

29. ribonucleoside-triphosphate reductase (UTP), EC 1.17.4.2
   Reduced thioredoxin + UTP -> dUTP + H2O + Oxidized thioredoxin  (cytoplasm)
   Genes: J052_RS23905

30. Ribonucleoside-Diphosphate Reductase (CDP), EC 1.17.4.1
   CDP + Reduced thioredoxin -> dCDP + H2O + Oxidized thioredoxin  (cytoplasm)
   Genes: J052_RS07755 or (J052_RS05975 and J052_RS05985 and J052_RS05980) or J052_RS07760

31. Cytidylate Kinase (dCMP), EC 2.7.4.13, 2.7.4.14, 2.7.4.25
   ATP + dCMP <-> ADP + dCDP  (cytoplasm)
   Genes: WP_002898160.1 or J052_RS17115

32. Deoxyguanylate Kinase (dGMP:ATP), EC 2.7.4.12, 2.7.4.13, 2.7.4.8
   ATP + dGMP <-> ADP + dGDP  (cytoplasm)
   Genes: J052_RS00585 or J052_RS24740 or WP_002922664.1 or J052_RS00585 or J052_RS24740 or WP_002922664.1

33. Nucleoside-Diphosphate Kinase (ATP:dGDP), EC 2.7.4.6
   ATP + dGDP <-> ADP + dGTP  (cytoplasm)
   Genes: J052_RS06690 or WP_004144312.1

34. Deoxyuridine Kinase (ATP:Deoxyuridine), EC 2.7.1.145, 2.7.1.21
   ATP + Deoxyuridine -> ADP + dUMP + H+  (cytoplasm)
   Genes: J052_RS10245 or WP_002910100.1 or WP_002915158.1

35. Thymidylate Synthase, EC 2.1.1.45
   dUMP + 5,10-Methylenetetrahydrofolate -> 7,8-Dihydrofolate + dTMP  (cytoplasm)
   Genes: J052_RS04845 or WP_002915933.1

36. DTMP Kinase, EC 2.7.4.12, 2.7.4.13, 2.7.4.9
   ATP + dTMP -> ADP + dTDP  (cytoplasm)
   Genes: J052_RS16105 or WP_002900674.1

37. Nucleoside-Diphosphate Kinase (ATP:dTDP), EC 2.7.4.6
   ATP + dTDP <-> ADP + dTTP  (cytoplasm)
   Genes: J052_RS06690 or WP_004144312.1

38. ATP:dUMP Phosphotransferase, EC 3.2.1.18
   ATP + dUMP <-> ADP + dUDP  (cytoplasm)
   Genes: J052_RS00585 or J052_RS24740 or WP_002922664.1

39. Deoxyuridine Phosphorylase, EC 2.4.2.1, 2.4.2.2, 2.4.2.3, 2.4.2.4
   Deoxyuridine + phosphate <-> 2-Deoxy-D-ribose 1-phosphate + uracil  (cytoplasm)
   Genes: J052_RS22845 or WP_002887789.1

40. guanosine-5-triphosphate,3-diphosphate diphosphatase, EC 3.6.1.40
   Guanosine 3-diphosphate 5-triphosphate + H2O -> H+ + phosphate + Guanosine 3,5-bis(diphosphate)  (cytoplasm)
   Genes: WP_002883220.1 or J052_RS25885

41. guanosine-3,5-bis(diphosphate) 3-diphosphatase, EC 3.1.7.2
   H2O + Guanosine 3,5-bis(diphosphate) -> GDP + Diphosphate  (cytoplasm)
   Genes: J052_RS05345 or J052_RS00575

42. Inosine hydrolase, EC 3.2.2.8
   H2O + Inosine -> Hypoxanthine + D-ribose  (cytoplasm)
   Genes: J052_RS22635 or J052_RS11770

43. Nucleoside-Diphosphate Kinase (ATP:GDP), EC 2.7.4.6
   ATP + GDP <-> ADP + GTP  (cytoplasm)
   Genes: J052_RS06690 or WP_004144312.1

44. Nucleoside-Diphosphate Kinase (ATP:DIDP), EC 2.7.4.6
   ATP + dIDP <-> ADP + dITP(4-)  (cytoplasm)
   Genes: WP_004144312.1

45. ATP:nucleoside-phosphate phosphotransferase
   ATP + Nucleoside phosphate <-> ADP + Nucleoside diphosphate  (cytoplasm)
   Genes: J052_RS24740 or J052_RS00585 or WP_002922664.1

46. 5-Nucleotidase (dAMP), EC 3.1.3.5, 3.1.3.89
   dAMP(2-) + H2O -> 2-deoxyadenosine + phosphate  (cytoplasm)
   Genes: J052_RS26110 or J052_RS20265

47. Deoxyadenosine Deaminase, EC 3.5.4.4
   2-deoxyadenosine + H2O + H+ -> Deoxyinosine + Ammonium  (cytoplasm)
   Genes: WP_004151209.1 or J052_RS11515

48. 5-Nucleotidase (AMP), EC 3.1.3.5
   AMP + H2O -> Adenosine + phosphate  (cytoplasm)
   Genes: J052_RS26110 or J052_RS20265

49. Adenosine Kinase, EC 2.7.1.20, 2.7.1.74
   Adenosine + ATP -> ADP + AMP + H+  (cytoplasm)
   Genes: J052_RS22195 or WP_002888649.1

50. 5-Nucleotidase (dGMP), EC 3.1.3.5, 3.1.3.89
   dGMP + H2O -> Deoxyguanosine + phosphate  (cytoplasm)
   Genes: J052_RS20265 or J052_RS26110

51. 3, 5-Cyclic-Nucleotide Phosphodiesterase, EC 3.1.4.17, 3.1.4.35
   3,5-cyclic GMP(1-) + H2O -> GMP + H+  (cytoplasm)
   Genes: J052_RS03550 or J052_RS23675

52. Guanylate Kinase (GMP:ATP), EC 2.7.4.8
   ATP + GMP <-> ADP + GDP  (cytoplasm)
   Genes: WP_002922664.1 or J052_RS00585 or J052_RS24740 or J052_RS24740 or J052_RS00585 or WP_002922664.1

53. guanylate kinase (GMPdATP), EC 2.7.4.8
   dATP + GMP <-> dADP + GDP  (cytoplasm)
   Genes: WP_002922664.1 or J052_RS00585 or J052_RS24740

54. Nucleoside-Diphosphate Kinase (ATP:dADP), EC 2.7.4.6
   ATP + dADP <-> ADP + dATP  (cytoplasm)
   Genes: J052_RS06690 or WP_004144312.1

55. ATP:AMP Phosphotransferase Ec:2.7.4.11
   ATP + dAMP(2-) <-> ADP + dADP  (cytoplasm)
   Genes: J052_RS20300 or WP_004151218.1 or WP_002892184.1

56. GMP Reductase, EC 1.7.1.7
   GMP + 2 H+ + NADPH -> IMP + NADP+ + Ammonium  (cytoplasm)
   Genes: J052_RS22185

57. Adenylosuccinate Synthase, EC 6.3.4.4
   L-aspartate + GTP + IMP -> N6-(1,2-Dicarboxyethyl)-AMP + GDP + 2 H+ + phosphate  (cytoplasm)
   Genes: WP_002885665.1 or J052_RS24255

58. IMP Dehydrogenase, EC 1.1.1.205
   H2O + IMP + NAD+ -> H+ + NADH + Xanthosine 5-phosphate  (cytoplasm)
   Genes: J052_RS06745 or WP_004151980.1

59. 5-Nucleotidase (XMP), EC 3.1.3.5
   H2O + Xanthosine 5-phosphate -> phosphate + xanthosine  (cytoplasm)
   Genes: J052_RS26110 or J052_RS20265

60. Xanthosine hydrolase, EC 3.2.2.8
   H2O + xanthosine -> D-ribose + Xanthine  (cytoplasm)
   Genes: J052_RS11770 or J052_RS22635

61. Guanosine Aminohydrolase, EC 3.5.4.15
   Guanosine + H2O + H+ <-> Ammonium + xanthosine  (cytoplasm)
   Genes: J052_RS08580

62. 5-Nucleotidase (GMP), EC 3.1.3.5
   GMP + H2O -> Guanosine + phosphate  (cytoplasm)
   Genes: J052_RS20265 or J052_RS26110

63. Guanosine ribohydrolase, EC 3.2.2.1
   Guanosine + H2O -> Guanine + D-ribose  (cytoplasm)
   Genes: J052_RS22635 or J052_RS11770

64. guanosine kinase, EC 2.7.1.73
   ATP + Guanosine -> ADP + GMP + H+  (cytoplasm)
   Genes: J052_RS20290

65. Ribonucleoside-Diphosphate Reductase (ADP), EC 1.17.4.1
   ADP + Reduced thioredoxin -> dADP + H2O + Oxidized thioredoxin  (cytoplasm)
   Genes: J052_RS07755 or (J052_RS05975 and J052_RS05985 and J052_RS05980) or J052_RS07760

66. Ribonucleoside-Diphosphate Reductase (GDP), EC 1.17.4.1
   GDP + Reduced thioredoxin -> dGDP + H2O + Oxidized thioredoxin  (cytoplasm)
   Genes: J052_RS07755 or (J052_RS05985 and J052_RS05980 and J052_RS05975) or J052_RS07760

67. Ribonucleoside-Diphosphate Reductase (UDP), EC 1.17.4.1
   Reduced thioredoxin + UDP -> dUDP + H2O + Oxidized thioredoxin  (cytoplasm)
   Genes: J052_RS07755 or (J052_RS05980 and J052_RS05985 and J052_RS05975) or J052_RS07760

68. ribonucleoside-triphosphate reductase (ATP), EC 1.17.4.2
   ATP + Reduced thioredoxin -> dATP + H2O + Oxidized thioredoxin  (cytoplasm)
   Genes: J052_RS23905

69. ribonucleoside-triphosphate reductase (GTP), EC 1.17.4.2
   GTP + Reduced thioredoxin -> dGTP + H2O + Oxidized thioredoxin  (cytoplasm)
   Genes: J052_RS23905

70. Sulfate Adenylyltransferase, EC 2.7.7.4
   ATP + H+ + sulfate -> 5-adenylyl sulfate(2-) + Diphosphate  (cytoplasm)
   Genes: J052_RS05415 or WP_002915160.1 or J052_RS05420

71. Adenylyl-Sulfate Kinase, EC 2.7.1.25
   5-adenylyl sulfate(2-) + ATP -> ADP + H+ + Phosphoadenosine phosphosulfate  (cytoplasm)
   Genes: J052_RS05425

72. Thymidine Kinase (ATP:Thymidine), EC 2.7.1.145, 2.7.1.21
   ATP + Thymidine -> ADP + dTMP + H+  (cytoplasm)
   Genes: J052_RS10245 or WP_002910100.1 or WP_002915158.1

73. UMP Kinase, EC 2.7.4.14, 2.7.4.22, 2.7.4.4
   ATP + UMP <-> ADP + UDP  (cytoplasm)
   Genes: WP_002892184.1 or WP_004151218.1 or J052_RS20300 or WP_002922664.1 or J052_RS00585 or J052_RS24740

74. ITPcytidine 5-phosphotransferase, EC 2.7.4.14
   Cytidine + ITP(3-) -> CMP + H+ + IDP(3-)  (cytoplasm)
   Genes: WP_002898160.1 or J052_RS17115 or J052_RS05185 or WP_020325756.1

75. Nucleoside-Diphosphate Kinase (ATP:IDP), EC 2.7.4.6
   ATP + IDP(3-) <-> ADP + ITP(3-)  (cytoplasm)
   Genes: J052_RS06690 or WP_004144312.1

Genes: J052_RS24105, WP_002886704.1, WP_002912741.1, J052_RS08215, WP_004151218.1, J052_RS20300, WP_002892184.1, J052_RS03480, J052_RS25750, WP_002883383.1, J052_RS22195, WP_002888649.1, J052_RS03540, WP_002922970.1, J052_RS05425, WP_002885665.1, J052_RS24255, J052_RS08920, WP_004148975.1, J052_RS22515, J052_RS24100, J052_RS03550, J052_RS23675, J052_RS05355, J052_RS15715, WP_004144895.1, J052_RS02810, J052_RS08400, WP_002912442.1, WP_020325756.1, J052_RS05185, WP_002898160.1, J052_RS17115, WP_004151209.1, J052_RS11515, J052_RS08405, J052_RS00585, J052_RS24740, WP_002922664.1, J052_RS16105, WP_002900674.1, J052_RS10245, WP_002910100.1, WP_002915158.1, J052_RS22845, WP_002887789.1, J052_RS22185, J052_RS22635, J052_RS11770, J052_RS20290, WP_002883220.1, J052_RS25885, J052_RS06745, WP_004151980.1, J052_RS06690, WP_004144312.1, J052_RS26110, J052_RS20265, J052_RS05345, J052_RS00575, J052_RS07755, J052_RS05975, J052_RS05985, J052_RS05980, J052_RS07760, J052_RS23905, J052_RS05415, WP_002915160.1, J052_RS05420, J052_RS04845, WP_002915933.1, J052_RS08580